Cofactor and Prosthetic Group Metabolism in an organism or community that the file does not name
Subsystem of SRR9220406.asm1 (Gibbons-Lab/2021_microbiome_course_data), a genome-scale metabolic model of an organism or community that the file does not name. It holds 22 reactions and 28 genes.
The model file names no subsystems; reactions are grouped by the subsystem or pathway that their identifiers have in BiGG, VMH, KEGG or MetaCyc, so a group may be only a fragment of its pathway.

reaction | equation | compartment | EC | gene rule | PMID
Alkaline phosphatase (Dihydroneopterin) | 2-Amino-4-hydroxy-6-(erythro-1,2,3-trihydroxypropyl)dihydropteridine triphosphate + 3 H2O -> Dihydroneopterin + 2 H+ + 3 Phosphate | cytosol | - | k141_187_111 | -
GTP cyclohydrolase II | GTP + 3 H2O -> 2 5 Diamino 6 hydroxy 4 5 phosphoribosylamino pyrimidine + Formate + 2 H+ + Diphosphate | cytosol | - | k141_168_37 | -
ATP:GTP 3'-diphosphotransferase | ATP + GTP -> AMP + Guanosine 3'-diphosphate 5'-triphosphate + H+ | cytosol | 2.7.6.5 | k141_137_7 | -
Hydroxymethylpyrimidine kinase (ATP) | 4-Amino-5-hydroxymethyl-2-methylpyrimidine + ATP -> 4-Amino-2-methyl-5-phosphomethylpyrimidine + ADP + H+ | cytosol | - | k141_101_34 | -
6-hydroxymethyl-dihydropterin pyrophosphokinase | 6-hydroxymethyl dihydropterin + ATP -> 6-hydroxymethyl-dihydropterin pyrophosphate + AMP + H+ | cytosol | - | k141_194_166 | -
Lipoate-ATP adenylate transferase | ATP + H+ + Lipoate -> Lipoyl-AMP + Diphosphate | cytosol | - | k141_194_8 | -
Nicotinamide ribonucleotide phosphohydrolase | H2O + NMN -> Phosphate + N Ribosylnicotinamide | cytosol | - | k141_92_111 | -
Purine-nucleoside phosphorylase | Phosphate + N Ribosylnicotinamide <-> Nicotinamide + Alpha-D-Ribose 1-phosphate + H+ | cytosol | - | k141_194_6 | -
Nucleotide phosphatase | Nicotinate D-ribonucleoside + Phosphate <-> Nicotinate + Alpha-D-Ribose 1-phosphate + H+ | cytosol | - | k141_194_6 | -
Pantothenate synthase | Beta-Alanine + ATP + (R)-Pantoate -> AMP + (R)-Pantothenate + Diphosphate + H+ | cytosol | - | k141_194_158 | -
Phosphopantothenate-cysteine ligase | D-4'-Phosphopantothenate + CTP + L-Cysteine -> N-((R)-4-Phosphopantothenoyl)-L-cysteine + CMP + Diphosphate + H+ | cytosol | - | k141_137_18 | -
Pyridoxal kinase | ATP + Pyridoxal -> ADP + Pyridoxal 5'-phosphate + H+ | cytosol | - | k141_101_34 | -
Riboflavin synthase | 4-(1-D-Ribitylamino)-5-aminouracil + 3,4-dihydroxy-2-butanone 4-phosphate -> 6,7-Dimethyl-8-(1-D-ribityl)lumazine + 2 H2O + Phosphate | cytosol | - | k141_187_79 | -
Staphyloferrin A Mediated Iron Acquisition | Fe2+ + Staphyloferrin A <-> Iron bound extracellular staphyloferrin A | extracellular space | - | k141_213_143 and k141_213_144 and k141_213_145 | -
Staphyloferrin B Mediated Iron Acquisition | Fe2+ + Staphyloferrin B <-> Iron bound extracellular staphyloferrin B | extracellular space | - | k141_213_143 and k141_213_144 and k141_213_145 | -
Superoxide dismutase | 2 Superoxide anion + 2 H+ -> Hydrogen peroxide + O2 | cytosol | - | k141_92_37 | -
Hydrogen peroxide reductase (thioredoxin) | Hydrogen peroxide + Reduced thioredoxin -> 2 H2O + Oxidized thioredoxin | cytosol | 1.11.1.15, 1.11.1.16 | k141_113_15 or k141_139_100 or k141_213_127 or (k141_113_15 and k141_134_28) or (k141_113_15 and k141_213_127) or (k141_134_28 and k141_155_14) or (k141_134_28 and k141_31_6) or (k141_113_15 and k141_213_126 and k141_213_127) or (k141_213_126 and k141_213_127 and k141_31_6) | -
Thiazole phosphate synthesis | ATP + L-Cysteine + 1-deoxy-D-xylulose 5-phosphate + L-Tyrosine -> 4-Hydroxy-benzyl alcohol + 4-Methyl-5-(2-phosphoethyl)-thiazole + L-Alanine + AMP + CO2 + H2O + Diphosphate + H+ | cytosol | - | k141_1_82 | -
Uroporphyrinogen methyltransferase | 2 S-Adenosyl-L-methionine + Uroporphyrinogen III -> 2 S-Adenosyl-L-homocysteine + Dihydrosirohydrochlorin + H+ | cytosol | - | k141_62_183 | -
Glycine-cleavage complex | GcvH N6-(lipoyl)lysine + Glycine + H+ -> CO2 + S-Aminomethyldihydrolipoylprotein (gcvH) | cytosol | - | k141_106_82 and k141_106_83 | -
Glycine cleavage complex | S-Aminomethyldihydrolipoylprotein (gcvH) + 5,6,7,8-Tetrahydrofolate -> Dihydrolipolprotein (gcvH) + 5,10-Methylenetetrahydrofolate + Ammonium | cytosol | - | k141_106_81 and k141_106_82 | -
Glycine-cleavage complex | Dihydrolipolprotein (gcvH) + Nicotinamide adenine dinucleotide <-> GcvH N6-(lipoyl)lysine + H+ + Nicotinamide adenine dinucleotide - reduced | cytosol | - | k141_106_82 and k141_194_140 | -